Fatty Acid Degradation in Bacteroidales bacterium M1 (metagenomic species pangenome msp_1475)
Subsystem of Gut microbiome atlas model msp_1475, a genome-scale metabolic model of Bacteroidales bacterium M1 (metagenomic species pangenome msp_1475). It holds 8 reactions.
The model file names no subsystems; reactions are grouped by the subsystem or pathway that their identifiers have in BiGG, VMH, KEGG or MetaCyc, so a group may be only a fragment of its pathway.

reaction | equation | compartment | EC | gene rule | PMID
rxn00872: Butanoyl-CoA:oxygen 2-oxidoreductase | Crotonyl-CoA + FADH2 => FAD + Butyryl-CoA | cytosol | 1.3.3.6, 1.3.99.2, 1.3.99.3, 1.3.99.- | - | -
rxn00946: Palmitoyl-CoA:oxygen 2-oxidoreductase | FADH2 + (2E)-Hexadecenoyl-CoA => FAD + Palmitoyl-CoA | cytosol | 1.3.3.6, 1.3.99.3, 1.3.99.13, 1.3.99.- | - | -
rxn02679: Octanoyl-CoA:oxygen 2-oxidoreductase | FADH2 + (2E)-Octenoyl-CoA => FAD + Octanoyl-CoA | cytosol | 1.3.3.6, 1.3.99.3, 1.3.99.13, 1.3.99.- | - | -
rxn02720: Lauroyl-CoA:(acceptor) 2,3-oxidoreductase | FADH2 + (2E)-Dodecenoyl-CoA => FAD + Lauroyl-CoA | cytosol | 1.3.3.6, 1.3.99.3, 1.3.99.13, 1.3.99.- | - | -
rxn02803: Tetradecanoyl-CoA:(acceptor) 2,3-oxidoreductase | FADH2 + (2E)-Tetradecenoyl-CoA => FAD + Myristoyl-CoA | cytosol | 1.3.3.6, 1.3.99.3, 1.3.99.13, 1.3.99.- | - | -
rxn03251: Hexanoyl-CoA:(acceptor) 2,3-oxidoreductase | FADH2 + (2E)-Hexenoyl-CoA => FAD + Hexanoyl-CoA | cytosol | 1.3.3.6, 1.3.99.2, 1.3.99.3, 1.3.99.13, 1.3.99.- | - | -
rxn03253: Decanoyl-CoA:(acceptor) 2,3-oxidoreductase | FADH2 + (2E)-Decenoyl-CoA => FAD + Decanoyl-CoA | cytosol | 1.3.3.6, 1.3.99.3, 1.3.99.13, 1.3.99.- | - | -
rxn06071: Rubredoxin:NAD+ oxidoreductase | NAD + Reduced rubredoxin <=> NADH + H+ + Oxidized rubredoxin | cytosol | 1.18.1.1, 1.18.1.4 | - | -